GCF_023008265.1 (pascalaldo/bigg_models_data): Phenylalanine, tyrosine and tryptophan biosynthesis
Organism: an organism or community that the file does not name
4 reactions and 4 genes.
The model file names no subsystems; reactions are grouped by the subsystem or pathway that their identifiers have in BiGG, VMH, KEGG or MetaCyc, so a group may be only a fragment of its pathway.

reaction | equation | compartment | EC | gene rule | PMID
ANS2: Anthranilate synthase 2 | Chorismate + Ammonium -> Anthranilate + H2O + H+ + Pyruvate | cytosol | 4.1.3.27 | CLOINNGCF_023008265_01845 and CLOINNGCF_023008265_01850 | -
ARNO | L-Arogenate + NAD+ -> CO2 + H+ + NADH + L-Tyrosine | cytosol | - | CLOINNGCF_023008265_19360 | -
AROH: L-Arogenate hydro-lyase | L-Arogenate -> CO2 + H2O + L-Phenylalanine | cytosol | 4.2.1.51, 4.2.1.91 | CLOINNGCF_023008265_19385 | -
C4HP | 3-(4-Hydroxyphenyl)pyruvate + H+ <-> 4-Hydroxyphenylacetaldehyde + CO2 | cytosol | - | - | -

Genes: CLOINNGCF_023008265_01845, CLOINNGCF_023008265_01850, CLOINNGCF_023008265_19360, CLOINNGCF_023008265_19385